Rhodopseudomonas palustris CGA009 (jmcamza/biotech-strains-gems): Pentose phosphate pathway
Organism: Rhodopseudomonas palustris CGA009
10 reactions and 8 genes.
The model file names no subsystems; reactions are grouped by the subsystem or pathway that their identifiers have in BiGG, VMH, KEGG or MetaCyc, so a group may be only a fragment of its pathway.

1. Sedoheptulose 1,7-bisphosphate D-glyceraldehyde-3-phosphate-lyase, EC 4.1.2.13
   Sedoheptulose 1,7-bisphosphate ⇌ Dihydroxyacetone phosphate + D-Erythrose 4-phosphate  (cytosol)
   Genes: fba [WP_011160174_1]

2. Transaldolase, EC 2.2.1.2
   Glyceraldehyde 3-phosphate + Sedoheptulose 7-phosphate ⇌ D-Erythrose 4-phosphate + D-Fructose 6-phosphate  (cytosol)
   Genes: I8G32_RS18720 [WP_042441220_1]

3. Transketolase, EC 2.2.1.1
   D-Erythrose 4-phosphate + D-Xylulose 5-phosphate ⇌ D-Fructose 6-phosphate + Glyceraldehyde 3-phosphate  (cytosol)
   Genes: tkt [WP_042441336_1]

4. Transketolase, EC 2.2.1.1
   Alpha-D-Ribose 5-phosphate + D-Xylulose 5-phosphate ⇌ Glyceraldehyde 3-phosphate + Sedoheptulose 7-phosphate  (cytosol)
   Genes: tkt [WP_042441336_1]

5. Beta-D-Glucose-6-phosphate NADP+ 1-oxoreductase, EC 1.1.1.49
   NADP+ + Beta D glucose 6 phosphate → 6-phospho-D-glucono-1,5-lactone + H+ + NADPH  (cytosol)
   Genes: zwf [WP_011159175_1]

6. Glucose 6-phosphate dehydrogenase, EC 1.1.1.49
   D-Glucose 6-phosphate + NADP+ ⇌ 6-phospho-D-glucono-1,5-lactone + H+ + NADPH  (cytosol)
   Genes: zwf [WP_011159175_1]

7. 6-phosphogluconolactonase, EC 3.1.1.31
   6-phospho-D-glucono-1,5-lactone + H2O → 6-Phospho-D-gluconate + H+  (cytosol)
   Genes: pgl [WP_011159176_1]

8. Phosphogluconate dehydrogenase, EC 1.1.1.44
   6-Phospho-D-gluconate + NADP+ → CO2 + NADPH + D-Ribulose 5-phosphate  (cytosol)
   Genes: gnd [WP_011159174_1]

9. Ribulose 5-phosphate 3-epimerase, EC 5.1.3.1
   D-Ribulose 5-phosphate ⇌ D-Xylulose 5-phosphate  (cytosol)
   Genes: rpe [WP_011159353_1]

10. Ribose-5-phosphate isomerase, EC 5.3.1.6
   Alpha-D-Ribose 5-phosphate ⇌ D-Ribulose 5-phosphate  (cytosol)
   Genes: rpiA [WP_011157536_1]